One subsystem of 1382926.3 (emmamglass/Bacterial_Pathogens_GENRE_Database), a genome-scale metabolic model of Helicobacter pylori oki828: 5 reactions and 1 gene.
The model file names no subsystems; reactions are grouped by the subsystem or pathway that their identifiers have in BiGG, VMH, KEGG or MetaCyc, so a group may be only a fragment of its pathway.
The model names genes by KEGG entries, such as hpd:KHP_0323. These are probably homologs, not this organism's own genes.

- (2S)-2-hydroxy-2-methyl-3-oxobutanoate + NADPH + H+ ⇌ (2R)-2,3-dihydroxy-3-methylbutanoate + NADP in the cytosol. (R)-2,3-Dihydroxy-3-methylbutanoate:NADP+ oxidoreductase (isomerizing) (EC 1.1.1.86), encoded by hpd:KHP_0323.
- (2S)-2-hydroxy-2-methyl-3-oxobutanoate ⇌ 2-Oxo-3-hydroxyisovalerate in the cytosol. (S)-2-Acetolactate methylmutase (EC 1.1.1.86, 5.4.99.3), encoded by hpd:KHP_0323.
- NADP + 2,3-Dihydroxy-isovalerate ⇌ NADPH + H+ + 2-Oxo-3-hydroxyisovalerate in the cytosol. (R)-2,3-Dihydroxy-3-methylbutanoate:NADP+ oxidoreductase (EC 1.1.1.86), encoded by hpd:KHP_0323.
- 2-Aceto-2-hydroxybutanoate ⇌ (R)-3-Hydroxy-3-methyl-2-oxopentanoate in the cytosol. (S)-2-Aceto-2-hydroxybutanoate:NADP+ oxidoreductase (isomerizing) (EC 1.1.1.86, 5.4.99.3), encoded by hpd:KHP_0323.
- 2,3-Dihydroxy-3-methylvalerate + NADP ⇌ NADPH + H+ + (R)-3-Hydroxy-3-methyl-2-oxopentanoate in the cytosol. (R)-2,3-Dihydroxy-3-methylpentanoate:NADP+ oxidoreductase (EC 1.1.1.86), encoded by hpd:KHP_0323.

Subsystem: Valine, leucine and isoleucine biosynthesis